Borrelia_burgdorferi_B31_SEED_model (dengxiao01/model_contorl): genome-scale metabolic model of Borreliella burgdorferi B31
File seed_Seed224326_1.COBRA-sbml3.xml in the GitHub repository dengxiao01/model_contorl.
Description: Borrelia_burgdorferi_B31_SEED_model
Processed Date: 2022/02/09
Organism: Borrelia burgdorferi (strain ATCC 35210 / B31 / CIP 102532 / DSM 4680) (Strain: ATCC 35210 / B31 / CIP 102532 / DSM 4680)
Lineage: Bacteria, Spirochaetes, Spirochaetales, Borreliaceae, Borreliella

The model has 454 reactions, 485 metabolites and 146 genes. Metabolites by compartment: cytoplasm 414, extracellular region 71.
The model file names no subsystems; reactions are grouped by the subsystem or pathway that their identifiers have in BiGG, VMH, KEGG or MetaCyc, so a group may be only a fragment of its pathway.

Subsystems (reactions, genes):
- Reactions with no subsystem: 81, 10
- Transport: 48, 31
- Transport, extracellular: 27, 5
- Nucleotide Salvage Pathway: 23, 8
- Exchange and demand reactions: 22, 0
- Alternate Carbon Metabolism: 14, 11
- Cofactor and Prosthetic Group Biosynthesis: 14, 10
- Lipopolysaccharide biosynthesis: 14, 0
- Transport, Outer Membrane Porin: 13, 0
- Glycolysis / Gluconeogenesis: 11, 10
- Cell Envelope Biosynthesis: 10, 6
- Purine metabolism: 10, 4
- Pentose phosphate pathway: 9, 6
- Lipopolysaccharide Biosynthesis / Recycling: 7, 0
- Oxidative Phosphorylation: 7, 2
- Amino Acid Metabolism: 7, 2
- Transport, Mitochondrial: 5, 1
- Pyrimidine metabolism: 5, 4
- Peptidoglycan biosynthesis: 5, 3
- Purine and Pyrimidine Biosynthesis: 5, 3
- Glycerophospholipid metabolism: 5, 6
- Intracellular demand: 4, 0
- Transport, Inner Membrane: 4, 13
- Arginine and proline metabolism: 4, 5
- Nucleotide Metabolism: 4, 4
- Transport, Lysosomal: 4, 0
- Sterol Biosynthesis: 4, 4
- Membrane Lipid Metabolism: 4, 1
- Transport, chloroplast: 3, 2
- Lysine biosynthesis: 3, 2
- Fatty acid biosynthesis: 3, 0
- Folate Metabolism: 3, 1
- Pyruvate metabolism: 3, 2
- Alanine and Aspartate Metabolism: 3, 1
- Transport, Peroxisomal: 2, 0
- Intracellular source/sink: 2, 0
- Valine, leucine, and isoleucine metabolism: 2, 1
- Vitamin B6 metabolism: 2, 0
- Transport, mitochondria: 2, 0
- Amino sugar and nucleotide sugar metabolism: 2, 0
- Pantothenate and CoA biosynthesis: 2, 1
- Methane metabolism: 2, 1
- Fatty Acid Metabolism: 2, 1
- Nicotinate and nicotinamide metabolism: 2, 2
- Propanoate metabolism: 2, 2
- Threonine and Lysine Metabolism: 2, 0
- Riboflavin metabolism: 2, 0
- Nitrogen metabolism: 1, 0
- Biosynthesis of steroids: 1, 1
- Transport, Golgi Apparatus: 1, 2
- Methylglyoxal Metabolism: 1, 1
- Nucleotides and nucleic acids: 1, 1
- Glycolysis/Gluconeogenesis/Entner-Doudoroff pathway: 1, 1
- CoA Biosynthesis: 1, 1
- Transport, Endoplasmic Reticular: 1, 0
- Inorganic Ion Transport and Metabolism: 1, 0
- Streptomycin biosynthesis: 1, 0
- Purine catabolism: 1, 0
- Porphyrin and chlorophyll metabolism: 1, 1
- Cholesterol metabolism: 1, 1
- Galactose metabolism: 1, 1
- S-adenosyl-L-methionine cycle I: 1, 1
- D-Glutamine and D-glutamate metabolism: 1, 1
- Tropane, piperidine and pyridine alkaloid biosynthesis: 1, 0
- Pentose and glucuronate interconversions: 1, 1
- Cysteine and methionine metabolism: 1, 3
- Biomass and maintenance functions: 1, 0
- Proline Metabolism: 1, 0
- Glycine and Serine Metabolism: 1, 1
- Lipid A-core biosynthesis (E. coli K-12): 1, 0
- Methionine Metabolism: 1, 1
- NAD Metabolism: 1, 1
- Translation: 1, 5
- Histidine metabolism: 1, 1
- Tryptophan metabolism: 1, 1
- Fatty acid oxidation: 1, 1
- Cofactor and Prosthetic Group Biosynthesis, Pantothenate and CoA Biosynthesis: 1, 1
- Fructose and mannose metabolism: 1, 1
- Biosynthesis of steroids: Terpenoid backbone synthesis: 1, 0
- N-Glycan biosynthesis: 1, 1
- PEP-dependent transporter: 1, 2
- Terpenoid backbone biosynthesis: 1, 1
- Pyruvate Met: 1, 1
- Cysteine Metabolism: 1, 2
- Lysine metabolism: 1, 0
- ARG transport: 1, 1
- Alternate Carbon and Nitrogen source, Nucleotide Metabolism: 1, 0